Glutamate metabolism in an organism or community that the file does not name
Subsystem of SRR9275310.asm1 (Gibbons-Lab/2021_microbiome_course_data), a genome-scale metabolic model of an organism or community that the file does not name. It holds 8 reactions and 15 genes.
The model file names no subsystems; reactions are grouped by the subsystem or pathway that their identifiers have in BiGG, VMH, KEGG or MetaCyc, so a group may be only a fragment of its pathway.

- L-Glutamine + H2O => L-Glutamate + Ammonium in the periplasm. Glutaminase (EC 1.4.1.13, 1.4.7.1, 3.5.1.2, 3.5.1.38, 4.3.3.6, 6.3.4.2, 6.3.5.2, 6.3.5.4, 6.3.5.5), encoded by k141_2095_25 or k141_667_36.
- ATP + L-Glutamate + Ammonium => ADP + L-Glutamine + H+ + Phosphate in the cytosol. Glutamine synthetase (EC 6.3.1.2), encoded by k141_1747_21.
- L-Glutamine + H2O => L-Glutamate + Ammonium in the cytosol. Glutaminase (EC 1.4.1.13, 1.4.7.1, 3.5.1.2, 3.5.1.38, 4.3.3.6, 6.3.4.2, 6.3.5.2, 6.3.5.4, 6.3.5.5), encoded by k141_1620_6 or k141_1730_15 or k141_1981_3 or k141_2095_25 or k141_667_42 or k141_667_66 or k141_667_67.
- L-Glutamate + H+ => 4-Aminobutanoate + CO2 in the cytosol. Glutamate Decarboxylase (EC 4.1.1.15), encoded by k141_1981_2 or k141_756_36.
- L-Glutamate + H2O + Nicotinamide adenine dinucleotide <=> 2-Oxoglutarate + H+ + Nicotinamide adenine dinucleotide - reduced + Ammonium in the cytosol. Glutamate dehydrogenase  NAD (EC 1.4.1.2, 1.4.1.3, 1.4.1.4), encoded by k141_1217_97.
- L-Glutamate + H2O + Nicotinamide adenine dinucleotide phosphate <=> 2-Oxoglutarate + H+ + Nicotinamide adenine dinucleotide phosphate - reduced + Ammonium in the cytosol. Glutamate dehydrogenase (NADP) (EC 1.4.1.13, 1.4.1.3, 1.4.1.4), encoded by k141_1217_97 or (k141_1730_15 and k141_667_63).
- 2-Oxoglutarate + L-Glutamine + H+ + Nicotinamide adenine dinucleotide - reduced => 2 L-Glutamate + Nicotinamide adenine dinucleotide in the cytosol. Glutamate synthase  NADH2 (EC 1.4.1.14), encoded by k141_1103_72 or k141_1730_15 or k141_667_63 or (k141_667_62 and k141_667_63).
- 2-Oxoglutarate + L-Glutamine + H+ + Nicotinamide adenine dinucleotide phosphate - reduced => 2 L-Glutamate + Nicotinamide adenine dinucleotide phosphate in the cytosol. Glutamate synthase (NADPH) (EC 1.4.1.13), encoded by k141_1103_72 or k141_1730_15 or k141_667_63 or (k141_1730_15 and k141_667_63) or (k141_667_62 and k141_667_63).